Generated by homology with MetaCyc database (JunGeng/Microbiota-D3): gluconeogenesis II (Methanobacterium thermoautotrophicum)
Organism: Parasutterella excrementihominis YIT 11859
6 reactions and 7 genes.

1. carbonic anhydrase;carbonate dehydratase;beta-carbonic anhydrase, EC 4.2.1.1
   hydrogencarbonate + H+ ⇌ CO2 + H2O  (system)
   Genes: HMPREF9439_RS05840
   Evidence: PMID 2433278

2. pyruvate synthase;pyruvate:ferredoxin oxidoreductase;pyruvate ferredoxin oxidoreductase;pyruvate-ferredoxin oxidoreductase, EC 1.2.7.1
   coenzyme A + 2 Oxidized-ferredoxins + pyruvate ⇌ acetyl-CoA + CO2 + H+ + 2 Reduced-ferredoxins  (system)
   Genes: HMPREF9439_RS00620 or porA

3. enolase;phosphoglycerate enolase;phosphopyruvate hydratase, EC 4.2.1.11
   2-phospho-D-glycerate ⇌ phosphoenolpyruvate + H2O  (system)
   Genes: eno

4. phosphoenolpyruvate synthetase;pyruvate, water dikinase, EC 2.7.9.2
   ATP + pyruvate + H2O ⇌ AMP + phosphoenolpyruvate + 2 H+ + phosphate  (system)
   Genes: ppsA

5. triose phosphate isomerase;D-glyceraldehyde-3-phosphate aldose-ketose-isomerase;triosephosphate isomerase;triose-phosphate isomerase, EC 5.3.1.1
   D-glyceraldehyde 3-phosphate ⇌ glycerone phosphate  (system)
   Genes: tpiA

6. phosphohexose isomerase;phosphoglucose isomerase;glucose-6-phosphate isomerase;Glucose-6-phosphate isomerase;glucose 6-phosphate isomerase, EC 5.3.1.9
   D-glucose-6-phosphate ⇌ beta-D-fructofuranose 6-phosphate  (system)
   Genes: pgi

Genes: HMPREF9439_RS05840, HMPREF9439_RS00620, porA, eno, tpiA, pgi, ppsA